One subsystem of EMBL GEMs Scardovia inopinata JCM 12537, a genome-scale metabolic model of Scardovia inopinata JCM 12537: 9 reactions and 6 genes.
The model file names no subsystems; reactions are grouped by the subsystem or pathway that their identifiers have in BiGG, VMH, KEGG or MetaCyc, so a group may be only a fragment of its pathway.

reaction | equation | compartment | EC | gene rule | PMID
Folate reductase | NADPH + Folate -> 7,8-Dihydrofolate + NADP+ | cytosol | 1.5.1.3 | WP_006292856.1 | -
Formate-tetrahydrofolate ligase | ATP + Formate + 5,6,7,8-Tetrahydrofolate -> 10-Formyltetrahydrofolate + ADP + Phosphate | cytosol | 6.3.4.3 | WP_006293472.1 | -
Methenyltetrahydrofolate cyclohydrolase | H2O + 5,10-Methenyltetrahydrofolate <-> 10-Formyltetrahydrofolate + H+ | cytosol | 3.5.4.9 | WP_006292993.1 or WP_006293472.1 | -
Glycolaldehyde dehydrogenase | Glycolaldehyde + H2O + NAD+ -> Glycolate + 2 H+ + NADH | cytosol | 1.2.1.21 | - | -
Glycine Cleavage System | Glycine + NAD+ + 5,6,7,8-Tetrahydrofolate -> CO2 + 5,10-Methylenetetrahydrofolate + NADH + Ammonium | cytosol | 2.1.2.10 | WP_006293677.1 | -
Methylenetetrahydrofolate dehydrogenase (NADP) | 5,10-Methylenetetrahydrofolate + NADP+ <-> 5,10-Methenyltetrahydrofolate + NADPH | cytosol | 1.5.1.5 | WP_006292993.1 | -
Methylenetetrahydrofolate dehydrogenase  NAD | 5,10-Methylenetetrahydrofolate + NAD+ -> 5,10-Methenyltetrahydrofolate + NADH | cytosol | 1.5.1.15 | WP_006292993.1 | -
2-amino-4-hydroxy-6-hydroxymethyldihydropteridine diphosphokinase | ATP + 2 Amino 4 hydroxy 6 hydroxymethyl 7 8 dihydropteridine -> AMP + H+ + 2 Amino 4 hydroxy 6 hydroxymethyl 7 8 dihydropteridine diphosphate | cytosol | - | WP_040590969.1 | -
Dihydropteroate synthase | 4-Aminobenzoate + 2 Amino 4 hydroxy 6 hydroxymethyl 7 8 dihydropteridine diphosphate -> Dihydropteroate + Diphosphate | cytosol | 2.5.1.15 | WP_006292874.1 or WP_040590969.1 | -

Genes: WP_006292874.1, WP_040590969.1, WP_006292856.1, WP_006293472.1, WP_006293677.1, WP_006292993.1

Subsystem: Folate Metabolism